Glutamate metabolism in Enterococcus mundtii CRL35
Subsystem of AGORA2 Enterococcus mundtii CRL35, a genome-scale metabolic model of Enterococcus mundtii CRL35, version 2.01. It holds 4 reactions and 4 genes.

- D-Glutamate <=> L-glutamate in the cytosol. glutamate racemase (EC 5.1.1.3), encoded by AK89_RS08135.
- ATP + L-glutamate + Ammonium => ADP + L-glutamine + H+ + phosphate in the cytosol. Glutamine Synthetase (EC 6.3.1.2), encoded by AK89_RS07425.
- 2 L-glutamate + NADP+ <=> 2-Oxoglutarate + L-glutamine + H+ + NADPH in the cytosol. L-Glutamate:NADP+ oxidoreductase (transaminating) (EC 1.4.1.13), encoded by unknown gene and AK89_RS09445.
- L-glutamate + H2O + NADP+ <=> 2-Oxoglutarate + H+ + NADPH + Ammonium in the cytosol. glutamate dehydrogenase (NADP) (EC 1.4.1.4), encoded by AK89_RS03000.